One subsystem of KBase model GCF_000014025.1, a genome-scale metabolic model of Aliarcobacter butzleri RM4018: 9 reactions and 9 genes.
The model file names no subsystems; reactions are grouped by the subsystem or pathway that their identifiers have in BiGG, VMH, KEGG or MetaCyc, so a group may be only a fragment of its pathway.

1. (2S,3R)-3-hydroxybutane-1,2,3-tricarboxylate pyruvate-lyase (succinate-forming), EC 4.1.3.30
   Methylisocitrate ⇌ Pyruvate + Succinate  (cytosol)
   Genes: prpB [ABU_RS01380]

2. ATP:propanoate adenylyltransferase, EC 6.2.1.1, 6.2.1.17
   PPi + Propionyladenylate → ATP + Propionate  (cytosol)
   Genes: ABU_RS09610

3. Propanoate:CoA ligase (ADP-forming), EC 6.2.1.13
   ATP + CoA + Propionate ⇌ ADP + Phosphate + Propionyl-CoA  (cytosol)
   Genes: ABU_RS09610

4. propanoyl-CoA:oxaloacetate C-propanoyltransferase (thioester-hydrolysing, 1-carboxyethyl-forming), EC 2.3.3.5, 4.1.3.31
   H2O + Oxaloacetate + Propionyl-CoA → CoA + H+ + 2-Methylcitrate  (cytosol)
   Genes: prpC [ABU_RS01385]

5. 2-Hydroxybutane-1,2,3-tricarboxylate hydro-lyase, EC 4.2.1.79
   2-Methylcitrate ⇌ H2O + cis-2-Methylaconitate  (cytosol)
   Genes: acnD [ABU_RS01390]

6. (2S,3R)-3-Hydroxybutane-1,2,3-tricarboxylate hydro-lyase, EC 4.2.1.99
   Methylisocitrate ⇌ H2O + cis-2-Methylaconitate  (cytosol)
   Genes: ABU_RS07180

7. propanoyl-CoA:phosphate propanoyltransferase, EC 2.3.1.-, 2.3.1.222, 2.3.1.8
   Phosphate + Propionyl-CoA ⇌ CoA + Propionyl phosphate  (cytosol)
   Genes: pta [ABU_RS02465]

8. ATP:propanoate phosphotransferase, EC 2.7.2.1, 2.7.2.15
   ATP + Propionate ⇌ ADP + Propionyl phosphate  (cytosol)
   Genes: ABU_RS02480 and ABU_RS02470 and ABU_RS02460

9. Propionyladenylate:CoA propionyltransferase, EC 6.2.1.1, 6.2.1.17
   CoA + Propionyladenylate → AMP + H+ + Propionyl-CoA  (cytosol)
   Genes: ABU_RS09610

Subsystem: Propanoate metabolism